Cardiolipin Biosynthesis CL(10:0/i-12:0/i-15:0/i-21:0) (SMP0180528)

Organism: Homo sapiens
Category: Metabolic

Description
Cardiolipin (CL) is an important component of the inner mitochondrial membrane where it constitutes about 20% of the total lipid composition. It is essential for the optimal function of numerous enzymes that are involved in mitochondrial energy metabolism (Wikipedia). Cardiolipin biosynthesis occurs mainly in the mitochondria, but there also exists an alternative synthesis route for CDP-diacylglycerol that takes place in the endoplasmic reticulum. This second route may supplement this pathway. All membrane-localized enzymes are coloured dark green in the image. First, dihydroxyacetone phosphate (or glycerone phosphate) from glycolysis is used by the cytosolic enzyme glycerol-3-phosphate dehydrogenase [NAD(+)] to synthesize sn-glycerol 3-phosphate. Second, the mitochondrial outer membrane enzyme glycerol-3-phosphate acyltransferase esterifies an acyl-group to the sn-1 position of sn-glycerol 3-phosphate to form 1-acyl-sn-glycerol 3-phosphate (lysophosphatidic acid or LPA). Third, the enzyme 1-acyl-sn-glycerol-3-phosphate acyltransferase converts LPA into phosphatidic acid (PA or 1,2-diacyl-sn-glycerol 3-phosphate) by esterifying an acyl-group to the sn-2 position of the glycerol backbone. PA is then transferred to the inner mitochondrial membrane to continue cardiolipin synthesis. Fourth, magnesium-dependent phosphatidate cytidylyltransferase catalyzes the conversion of PA into CDP-diacylglycerol. Fifth, CDP-diacylglycerol--glycerol-3-phosphate 3-phosphatidyltransferase synthesizes phosphatidylglycerophosphate (PGP). Sixth, phosphatidylglycerophosphatase and protein-tyrosine phosphatase dephosphorylates PGP to form phosphatidylglycerol (PG). Last, cardiolipin synthase catalyzes the synthesis of cardiolipin by transferring a phosphatidyl group from a second CDP-diacylglycerol to PG. It requires a divalent metal cation cofactor.

Reactions among these elements
1. Dihydroxyacetone phosphate + NADH => Glycerol 3-phosphate + NAD; catalyst: Glycerol-3-phosphate dehydrogenase [NAD(+)], cytoplasmic (GPD1)
2. Decanoyl-CoA + Glycerol 3-phosphate => Coenzyme A + LysoPA(10:0/0:0); catalyst: Glycerol-3-phosphate acyltransferase (GPAM), glycerol-3-phosphate acyltransferase
3. LysoPA(10:0/0:0) + Isododecanoyl-CoA => Coenzyme A + PA(10:0/i-12:0); catalyst: 1-Acyl-sn-glycerol-3-phosphate acyltransferase epsilon

Proteins
Glycerol-3-phosphate dehydrogenase [NAD(+)], cytoplasmic (GPD1, P21695); 1-Acyl-sn-glycerol-3-phosphate acyltransferase epsilon (AGPAT5, Q9NUQ2); Phosphatidate cytidylyltransferase 2 (CDS2, O95674); CDP-diacylglycerol--glycerol-3-phosphate 3-phosphatidyltransferase, mitochondrial (PGS1, Q32NB8); Phosphatidylglycerophosphatase and protein-tyrosine phosphatase 1 (PTPMT1, Q8WUK0); Cardiolipin synthase (CRLS1, Q9UJA2); Glycerol-3-phosphate acyltransferase

Genes in the diagram
GPAM

Metabolites
CDP-DG(i-15:0/i-21:0); Coenzyme A; Cytidine monophosphate; Cytidine triphosphate; Decanoyl-CoA; Dihydroxyacetone phosphate; Glycerol 3-phosphate; Hydrogen Ion; Isododecanoyl-CoA; LysoPA(10:0/0:0); NAD; NADH; PA(10:0/i-12:0); PG(16:0/16:0); Phosphate; Pyrophosphate; Water

References
PMID 16678169, PMID 21173190, PMID 22409430, PMID 18238778, PMID 16460752, PMID 24549054, PMID 7772607, PMID 14702039, PMID 17974005